Pyruvate metabolism in Escherichia coli O104 H4 str Ec11 4988
Subsystem of AGORA2 Escherichia coli O104 H4 str Ec11 4988, a genome-scale metabolic model of Escherichia coli O104 H4 str Ec11 4988, version 2.01. It holds 35 reactions and 71 genes.

1. L-Citramalyl-CoA hydro-lyase (3SCITMCOAHL)
   (3S)-citramalyl-CoA(5-) ⇌ H2O + itaconyl-CoA(5-)  (cytosol)
   Genes: BAE65_RS20875

2. aldehyde dehydrogenase (aminoacetaldehyde, nad[c]) (AACGLYDH), EC 1.2.1.3
   Aminoacetaldehyde + H2O + NAD+ ⇌ Glycine + 2 H+ + NADH  (cytosol)
   Genes: WP_001075711.1 or WP_000153502.1 or WP_000115944.1 or WP_000183978.1

3. (R)-Acetoin racemase (ACTNR)
   (R)-Acetoin ⇌ (S)-Acetoin  (cytosol)
   Genes: BAE65_RS18730 or WP_000816280.1

4. 2-Oxogluterate synthase (AKGS), EC 1.2.4.2, 1.8.1.4, 2.3.1.61
   CO2 + NADH + Succinyl-CoA → 2-Oxoglutarate + CoA + NAD+  (cytosol)
   Genes: BAE65_RS02420 or BAE65_RS02425

5. alcohol dehydrogenase (glycerol) (ALCD19), EC 1.1.1.1
   D-Glyceraldehyde + H+ + NADH ⇌ Glycerol + NAD+  (cytosol)
   Genes: (BAE65_RS24110 or WP_000737352.1 or BAE65_RS29010 or WP_000061766.1 or BAE65_RS07600 or WP_001386983.1 or BAE65_RS19990 or BAE65_RS21835 or BAE65_RS00535 or BAE65_RS06180) or WP_001058807.1

6. Alcohol Dehydrogenase (L-Lactaldehyde) (ALCD22_L), EC 1.1.1.21, 1.1.1.6
   (S)-lactaldehyde + NAD+ → H+ + methylglyoxal + NADH  (cytosol)
   Genes: WP_001058807.1

7. Lactoylglutathione Lyase (LGTHL), EC 4.4.1.5
   Reduced glutathione + methylglyoxal → (R)-S-lactoylglutathionate(1-)  (cytosol)
   Genes: WP_001237796.1 or BAE65_RS08650

8. Hydroxyacylglutathione Hydrolase (GLYOX), EC 3.1.2.6
   H2O + (R)-S-lactoylglutathionate(1-) → Reduced glutathione + H+ + D-lactate  (cytosol)
   Genes: WP_001052751.1 or BAE65_RS25985

9. D-Lactate dehydrogenase irreversible (D_LACD), EC 1.1.2.4, 1.1.2.5
   2 Ferricytochrome c + D-lactate → 2 Ferrocytochrome C + 2 H+ + Pyruvate  (cytosol)
   Genes: BAE65_RS07125 or WP_000097390.1 or BAE65_RS11870

10. 2-aceto-2-hydroxybutanoate synthase (ACHBS), EC 2.2.1.6
   2-Oxobutanoate + H+ + Pyruvate → (S)-2-Aceto-2-hydroxybutanoate + CO2  (cytosol)
   Genes: WP_001387298.1 or WP_000168480.1

11. 4-hydroxy-2-oxohexanoate pyruvate-lyase (propanal-forming) (HOHPL)
   Propanal + Pyruvate ⇌ 4-Hydroxy-2-oxohexanoate  (cytosol)
   Genes: WP_001013499.1 or BAE65_RS00665

12. D-Lactate Dehydrogenase (LDH_D), EC 1.1.1.28
   D-lactate + NAD+ ⇌ H+ + NADH + Pyruvate  (cytosol)
   Genes: (WP_000097390.1 or BAE65_RS07125 or BAE65_RS11870) or (BAE65_RS11870 or WP_000097390.1 or BAE65_RS07125)

13. pyruvate formate lyase (PFL), EC 2.3.1.54
   CoA + Pyruvate → Acetyl-CoA + Formate  (cytosol)
   Genes: (BAE65_RS17425 or BAE65_RS22250 or BAE65_RS03280) or (BAE65_RS03285 or BAE65_RS22255 or BAE65_RS03685)

14. acetaldehyde dehydrogenase (acetylating) (ACALD), EC 1.2.1.10
   Acetaldehyde + CoA + NAD+ ⇌ Acetyl-CoA + H+ + NADH  (cytosol)
   Genes: BAE65_RS06180 or WP_000044314.1 or BAE65_RS13550

15. Acetyl-CoA:carbon-dioxide ligase (ADP-forming) (ACCOACL), EC 6.4.1.2
   Acetyl-CoA + Carboxybiotin-carboxyl-carrier protein → Holocarboxylase (biotin covalent bound to Lys residue of apoC) + Malonyl-CoA  (cytosol)
   Genes: BAE65_RS25850 and BAE65_RS12770

16. Pyruvate-flavodoxin oxidoreductase (EC 1.2.7.-) (POR4), EC 1.2.7.1
   Acetyl-CoA + CO2 + Reduced ferredoxin ⇌ CoA + Oxidized ferredoxin + H+ + Pyruvate  (cytosol)
   Genes: BAE65_RS07110

17. pyruvate oxidase (POX), EC 1.2.2.2
   H2O + Pyruvate + Ubiquinone-8 → Acetate + CO2 + Ubiquinol-8  (cytosol)
   Genes: BAE65_RS03525

18. acetate kinase (ACKr), EC 2.7.2.1
   Acetate + ATP ⇌ Acetyl phosphate + ADP  (cytosol)
   Genes: (WP_000095707.1 or BAE65_RS17430 or BAE65_RS12670) or BAE65_RS17430

19. acylphosphatase (2) (ACYP_2), EC 3.6.1.7
   Acetyl phosphate + H2O → Acetate + H+ + phosphate  (cytosol)
   Genes: BAE65_RS04035

20. Pyrophosphate:acetate phosphotransferase (PPIACPT)
   Acetate + Diphosphate → Acetyl phosphate + phosphate  (cytosol)
   Genes: WP_000855388.1 or WP_000661649.1 or BAE65_RS01505 or BAE65_RS00500

21. phosphotransacetylase (PTAr), EC 2.3.1.8
   Acetyl-CoA + phosphate ⇌ Acetyl phosphate + CoA  (cytosol)
   Genes: BAE65_RS12675 or WP_000086722.1

22. pyruvate oxidase (PYROX), EC 1.2.3.3
   H+ + O2 + phosphate + Pyruvate → Acetyl phosphate + CO2 + Hydrogen peroxide  (cytosol)
   Genes: WP_000815352.1

23. Formate-hydrogen lyase (FHL), EC 1.2.1.2, 1.12.1.2
   Formate + H+ → CO2 + Hydrogen  (cytosol)

24. D-lactate dehydrogenase (LDH_D2), EC 1.1.2.4
   D-lactate + Ubiquinone-8 → Pyruvate + Ubiquinol-8  (cytosol)
   Genes: BAE65_RS11870 or WP_000097390.1 or BAE65_RS07125

25. Lactaldehyde Dehydrogenase (LCADi), EC 1.2.1.22
   H2O + (S)-lactaldehyde + NAD+ → 2 H+ + L-lactate + NADH  (cytosol)
   Genes: BAE65_RS19985 or BAE65_RS07275

26. S lactate acetaldehyde lyase formate forming (LACL)
   L-lactate → Acetaldehyde + Formate  (cytosol)
   Genes: BAE65_RS24810

27. L-Lactate dehydrogenase, irreversible (L_LACD)
   2 Ferricytochrome c + L-lactate → 2 Ferrocytochrome C + 2 H+ + Pyruvate  (cytosol)
   Genes: BAE65_RS20095

28. L-Lactate dehydrogenase (ubiquinone) (L_LACD2), EC 1.1.2.3
   L-lactate + Ubiquinone-8 → Pyruvate + Ubiquinol-8  (cytosol)
   Genes: BAE65_RS20095

29. L-Lactate dehydrogenase (menaquinone) (L_LACD3), EC 1.1.2.3
   L-lactate + Menaquinone 8 → Menaquinol 8 + Pyruvate  (cytosol)
   Genes: BAE65_RS20095

30. Lactaldehyde reductase (glycolaldehyde) (LCAR2)
   glycolaldehyde + H+ + NADH ⇌ 1,2-Ethanediol + NAD+  (cytosol)
   Genes: WP_000013588.1 or BAE65_RS15255

31. Malic Enzyme (NADP) (ME2), EC 1.1.1.40
   L-malate + NADP+ → CO2 + NADPH + Pyruvate  (cytosol)
   Genes: BAE65_RS13590 or WP_000342642.1

32. Dihydroxyacetone phosphotransferase (DHAPT), EC 2.7.1.121
   glycerone + Phosphoenolpyruvate → Dihydroxyacetone phosphate + Pyruvate  (cytosol)
   Genes: BAE65_RS05955 or BAE65_RS05955 or BAE65_RS05955 or BAE65_RS05960 or BAE65_RS05955 or BAE65_RS05965

33. Methylglyoxal Synthase (MGSA), EC 4.2.3.3
   Dihydroxyacetone phosphate → methylglyoxal + phosphate  (cytosol)
   Genes: BAE65_RS04005 or WP_001386685.1

34. phosphoenolpyruvate carboxylase (PPC), EC 4.1.1.31
   CO2 + H2O + Phosphoenolpyruvate → H+ + Oxaloacetate + phosphate  (cytosol)
   Genes: WP_001005579.1 or BAE65_RS22275

35. Pyrophosphate:oxaloacetate carboxy-lyase (transphosphorylating) (PPIOAACL)
   Oxaloacetate + Diphosphate → CO2 + Phosphoenolpyruvate + phosphate  (cytosol)
   Genes: WP_000122080.1 or BAE65_RS15925

Genes: BAE65_RS20875, WP_001075711.1, WP_000153502.1, WP_000115944.1, WP_000183978.1, BAE65_RS06180, WP_000044314.1, BAE65_RS13550, BAE65_RS25850, BAE65_RS12770, WP_001387298.1, WP_000168480.1, WP_000095707.1, BAE65_RS17430, BAE65_RS12670, BAE65_RS18730, WP_000816280.1, BAE65_RS04035, BAE65_RS02420, BAE65_RS02425, BAE65_RS24110, WP_000737352.1, BAE65_RS29010, WP_000061766.1, BAE65_RS07600, WP_001386983.1, BAE65_RS19990, BAE65_RS21835, BAE65_RS00535, WP_001058807.1, BAE65_RS05955, BAE65_RS05960, BAE65_RS05965, BAE65_RS07125, WP_000097390.1, BAE65_RS11870, WP_001052751.1, BAE65_RS25985, WP_001013499.1, BAE65_RS00665, BAE65_RS24810, BAE65_RS19985, BAE65_RS07275, WP_000013588.1, BAE65_RS15255, WP_001237796.1, BAE65_RS08650, BAE65_RS20095, BAE65_RS13590, WP_000342642.1, BAE65_RS04005, WP_001386685.1, BAE65_RS17425, BAE65_RS22250, BAE65_RS03280, BAE65_RS03285, BAE65_RS22255, BAE65_RS03685, BAE65_RS07110, BAE65_RS03525, WP_001005579.1, BAE65_RS22275, WP_000855388.1, WP_000661649.1, BAE65_RS01505, BAE65_RS00500, WP_000122080.1, BAE65_RS15925, BAE65_RS12675, WP_000086722.1, WP_000815352.1